Fatty acid synthesis in Mycobacterium abscessus 3A 0119 R (part 1 of 2)
Subsystem of AGORA2 Mycobacterium abscessus 3A 0119 R, a genome-scale metabolic model of Mycobacterium abscessus 3A 0119 R, version 2.01. It holds 149 reactions and 93 genes.
Reactions are grouped by the subsystem they have in other AGORA2 strains.

1. 2-methylpropionyl-ACPmalonyl-[acyl-carrier-protein] C-acyltransferase (decarboxylating), EC 2.3.1.41
   2-methylpropionyl-ACP,isobutyryl-ACP + H+ + Malonyl-[acyl-carrier protein] => 4-methyl-3-oxo-pentanoyl-ACP + acyl carrier protein + CO2  (cytoplasm)
   Genes: (HJ97_RS15760 or HJ97_RS02175 or HJ97_RS15770 or HJ97_RS16520) and (HJ97_RS15155 or HJ97_RS20165 or HJ97_RS07820)

2. 4-methyl-3-oxo-pentanoyl-ACPNADP+ oxidoreductase, EC 1.1.1.100
   4-methyl-3-oxo-pentanoyl-ACP + H+ + NADPH <=> 4-methyl-3-hydroxy-pentanoyl-ACP + NADP+  (cytoplasm)
   Genes: HJ97_RS01820 or HJ97_RS00055 or HJ97_RS19765 or HJ97_RS23935 or HJ97_RS03000 or HJ97_RS05960 or HJ97_RS08560 or HJ97_RS19350 or HJ97_RS18860 or HJ97_RS21075 or HJ97_RS12300 or HJ97_RS05045 or HJ97_RS15750

3. 3-methylbutanoyl-ACPmalonyl-[acyl-carrier-protein] C-acyltransferase (decarboxylating), EC 2.3.1.41
   3-methylbutanoyl-ACP,isovaleryl-ACP + H+ + Malonyl-[acyl-carrier protein] => 5-methyl-3-oxo-hexanoyl-ACP + acyl carrier protein + CO2  (cytoplasm)
   Genes: (HJ97_RS20165 or HJ97_RS15155 or HJ97_RS07820) and (HJ97_RS02175 or HJ97_RS15760 or HJ97_RS15770 or HJ97_RS16520)

4. 5-methyl-3-oxo-hexanoyl-ACPNADP+ oxidoreductase, EC 1.1.1.100
   5-methyl-3-oxo-hexanoyl-ACP + H+ + NADPH <=> 5-methyl-3-hydroxy-hexanoyl-ACP + NADP+  (cytoplasm)
   Genes: HJ97_RS15750 or HJ97_RS12300 or HJ97_RS05045 or HJ97_RS21075 or HJ97_RS18860 or HJ97_RS19350 or HJ97_RS08560 or HJ97_RS05960 or HJ97_RS03000 or HJ97_RS00055 or HJ97_RS01820 or HJ97_RS19765 or HJ97_RS23935

5. 5-methyl-3-hydroxy-hexanoyl-ACP hydro-lyase, EC 4.2.1.59
   5-methyl-3-hydroxy-hexanoyl-ACP => 5-methyl-trans-hex-2-enoyl-ACP + H2O  (cytoplasm)

6. 5mthex2eACP[c][e]:nad[c]P+ oxidoreductase (A-specific), EC 1.3.1.10
   5-methyl-trans-hex-2-enoyl-ACP + H+ + NADPH => 5-methyl-hexanoyl-ACP + NADP+  (cytoplasm)
   Genes: HJ97_RS06500

7. 5-methyl-hexanoyl-ACPmalonyl-[acyl-carrier-protein] C-acyltransferase (decarboxylating), EC 2.3.1.41
   5-methyl-hexanoyl-ACP + H+ + Malonyl-[acyl-carrier protein] => 7-methyl-3-oxo-octanoyl-ACP + acyl carrier protein + CO2  (cytoplasm)
   Genes: (HJ97_RS15155 or HJ97_RS20165 or HJ97_RS07820) and (HJ97_RS15770 or HJ97_RS16520 or HJ97_RS02175 or HJ97_RS15760)

8. 7-methyl-3-oxo-octanoyl-ACPNADP+ oxidoreductase, EC 1.1.1.100
   7-methyl-3-oxo-octanoyl-ACP + H+ + NADPH <=> 7-methyl-3-hydroxy-octanoyl-ACP + NADP+  (cytoplasm)
   Genes: HJ97_RS08560 or HJ97_RS05960 or HJ97_RS03000 or HJ97_RS23935 or HJ97_RS00055 or HJ97_RS19765 or HJ97_RS01820 or HJ97_RS15750 or HJ97_RS05045 or HJ97_RS12300 or HJ97_RS21075 or HJ97_RS18860 or HJ97_RS19350

9. 7-methyl-3-hydroxy-octanoyl-ACP hydro-lyase, EC 4.2.1.59
   7-methyl-3-hydroxy-octanoyl-ACP => 7-methyl-trans-oct-2-enoyl-ACP + H2O  (cytoplasm)

10. 7mtoct2eACP[c][e]:nad[c]P+ oxidoreductase (A-specific), EC 1.3.1.10
   7-methyl-trans-oct-2-enoyl-ACP + H+ + NADPH => 7-methyl-octanoyl-ACP + NADP+  (cytoplasm)
   Genes: HJ97_RS06500

11. 7-methyl-octanoyl-ACPmalonyl-[acyl-carrier-protein] C-acyltransferase (decarboxylating), EC 2.3.1.41
   7-methyl-octanoyl-ACP + H+ + Malonyl-[acyl-carrier protein] => 9-methyl-3-oxo-decanoyl-ACP + acyl carrier protein + CO2  (cytoplasm)
   Genes: (HJ97_RS07820 or HJ97_RS15155 or HJ97_RS20165) and (HJ97_RS15770 or HJ97_RS16520 or HJ97_RS15760 or HJ97_RS02175)

12. 9-methyl-3-oxo-decanoyl-ACPNADP+ oxidoreductase, EC 1.1.1.100
   9-methyl-3-oxo-decanoyl-ACP + H+ + NADPH <=> 9-methyl-3-hydroxy-decanoyl-ACP + NADP+  (cytoplasm)
   Genes: HJ97_RS08560 or HJ97_RS05960 or HJ97_RS03000 or HJ97_RS01820 or HJ97_RS00055 or HJ97_RS19765 or HJ97_RS23935 or HJ97_RS15750 or HJ97_RS12300 or HJ97_RS05045 or HJ97_RS21075 or HJ97_RS18860 or HJ97_RS19350

13. 9-methyl-3-hydroxy-decanoyl-ACP hydro-lyase, EC 4.2.1.59
   9-methyl-3-hydroxy-decanoyl-ACP => 9-methyl-trans-dec-2-enoyl-ACP + H2O  (cytoplasm)

14. 9mtdec2eACP[c][e]:nad[c]P+ oxidoreductase (A-specific, EC 1.3.1.10
   9-methyl-trans-dec-2-enoyl-ACP + H+ + NADPH => 9-methyl-decanoyl-ACP + NADP+  (cytoplasm)
   Genes: HJ97_RS06500

15. 9-methyl-decanoyl-ACPmalonyl-[acyl-carrier-protein] C-acyltransferase (decarboxylating), EC 2.3.1.41
   9-methyl-decanoyl-ACP + H+ + Malonyl-[acyl-carrier protein] => 11-methyl-3-oxo-dodecanoyl-ACP + acyl carrier protein + CO2  (cytoplasm)
   Genes: (HJ97_RS15770 or HJ97_RS16520 or HJ97_RS15760 or HJ97_RS02175) and (HJ97_RS07820 or HJ97_RS15155 or HJ97_RS20165)

16. 11-methyl-3-oxo-dodecanoyl-ACPNADP+ oxidoreductase, EC 1.1.1.100
   11-methyl-3-oxo-dodecanoyl-ACP + H+ + NADPH <=> 11-methyl-3-hydroxy-dodecanoyl-ACP + NADP+  (cytoplasm)
   Genes: HJ97_RS18860 or HJ97_RS21075 or HJ97_RS19350 or HJ97_RS05045 or HJ97_RS12300 or HJ97_RS15750 or HJ97_RS23935 or HJ97_RS01820 or HJ97_RS00055 or HJ97_RS19765 or HJ97_RS03000 or HJ97_RS05960 or HJ97_RS08560

17. 11-methyl-3-hydroxy-dodecanoyl-ACP hydro-lyase, EC 4.2.1.59
   11-methyl-3-hydroxy-dodecanoyl-ACP => 11-methyl-trans-dodec-2-enoyl-ACP + H2O  (cytoplasm)

18. 11mtddec2eACP[c][e]:nad[c]P+ oxidoreductase (A-specific), EC 1.3.1.10
   11-methyl-trans-dodec-2-enoyl-ACP + H+ + NADPH => 11-methyl-dodecanoyl-ACP + NADP+  (cytoplasm)
   Genes: HJ97_RS06500

19. 11-methyl-dodecanoyl-ACPmalonyl-[acyl-carrier-protein] C-acyltransferase (decarboxylating), EC 2.3.1.41
   11-methyl-dodecanoyl-ACP + H+ + Malonyl-[acyl-carrier protein] => 13-methyl-3-oxo-tetra-decanoyl-ACP + acyl carrier protein + CO2  (cytoplasm)
   Genes: (HJ97_RS02175 or HJ97_RS15760 or HJ97_RS16520 or HJ97_RS15770) and (HJ97_RS15155 or HJ97_RS20165 or HJ97_RS07820)

20. 13-methyl-3-oxo-tetra-decanoyl-ACPNADP+ oxidoreductase, EC 1.1.1.100
   13-methyl-3-oxo-tetra-decanoyl-ACP + H+ + NADPH <=> 13-methyl-3-hydroxy-tetra-decanoyl-ACP + NADP+  (cytoplasm)
   Genes: HJ97_RS15750 or HJ97_RS12300 or HJ97_RS05045 or HJ97_RS19350 or HJ97_RS18860 or HJ97_RS21075 or HJ97_RS08560 or HJ97_RS05960 or HJ97_RS03000 or HJ97_RS00055 or HJ97_RS19765 or HJ97_RS01820 or HJ97_RS23935

21. 13-methyl-3-hydroxy-tetra-decanoyl-ACP hydro-lyase, EC 4.2.1.59
   13-methyl-3-hydroxy-tetra-decanoyl-ACP => 13-methyl-trans-tetra-dec-2-enoyl-ACP + H2O  (cytoplasm)

22. 13mtmrs2eACP[c][e]:nad[c]P+ oxidoreductase (A-specific), EC 1.3.1.10
   13-methyl-trans-tetra-dec-2-enoyl-ACP + H+ + NADPH => 13-methyl-tetra-decanoyl-ACP + NADP+  (cytoplasm)
   Genes: HJ97_RS06500

23. 13-methyl-tetra-decanoyl-ACPmalonyl-[acyl-carrier-protein] C-acyltransferase (decarboxylating), EC 2.3.1.41
   13-methyl-tetra-decanoyl-ACP + H+ + Malonyl-[acyl-carrier protein] => 15-methyl-3-oxo-hexa-decanoyl-ACP + acyl carrier protein + CO2  (cytoplasm)
   Genes: (HJ97_RS16520 or HJ97_RS15770 or HJ97_RS02175 or HJ97_RS15760) and (HJ97_RS15155 or HJ97_RS20165 or HJ97_RS07820)

24. 15-methyl-3-oxo-hexa-decanoyl-ACPNADP+ oxidoreductase, EC 1.1.1.100
   15-methyl-3-oxo-hexa-decanoyl-ACP + H+ + NADPH <=> 15-methyl-3-hydroxy-hexa-decanoyl-ACP + NADP+  (cytoplasm)
   Genes: HJ97_RS05045 or HJ97_RS12300 or HJ97_RS15750 or HJ97_RS19350 or HJ97_RS18860 or HJ97_RS21075 or HJ97_RS05960 or HJ97_RS08560 or HJ97_RS23935 or HJ97_RS00055 or HJ97_RS01820 or HJ97_RS19765 or HJ97_RS03000

25. 15-methyl-3-hydroxy-hexa-decanoyl-ACP hydro-lyase, EC 4.2.1.59
   15-methyl-3-hydroxy-hexa-decanoyl-ACP => 15-methyl-trans-hexa-dec-2-enoyl-ACP + H2O  (cytoplasm)

26. 15mtpalm2eACP[c][e]:nad[c]P+ oxidoreductase (A-specific), EC 1.3.1.10
   15-methyl-trans-hexa-dec-2-enoyl-ACP + H+ + NADPH => 15-methyl-hexa-decanoyl-ACP + NADP+  (cytoplasm)
   Genes: HJ97_RS06500

27. 15-methyl-trans-hexa-dec-2-enoyl-ACPNAD+ oxidoreductase (A-specific), EC 1.3.1.9
   15-methyl-trans-hexa-dec-2-enoyl-ACP + H+ + NADH => 15-methyl-hexa-decanoyl-ACP + NAD+  (cytoplasm)
   Genes: HJ97_RS12305

28. 13-methyl-trans-tetra-dec-2-enoyl-ACPNAD+ oxidoreductase (A-specific), EC 1.3.1.9
   13-methyl-trans-tetra-dec-2-enoyl-ACP + H+ + NADH => 13-methyl-tetra-decanoyl-ACP + NAD+  (cytoplasm)
   Genes: HJ97_RS12305

29. 11-methyl-trans-dodec-2-enoyl-ACPNAD+ oxidoreductase (A-specific), EC 1.3.1.9
   11-methyl-trans-dodec-2-enoyl-ACP + H+ + NADH => 11-methyl-dodecanoyl-ACP + NAD+  (cytoplasm)
   Genes: HJ97_RS12305

30. 9-methyl-trans-dec-2-enoyl-ACPNAD+ oxidoreductase (A-specific), EC 1.3.1.9
   9-methyl-trans-dec-2-enoyl-ACP + H+ + NADH => 9-methyl-decanoyl-ACP + NAD+  (cytoplasm)
   Genes: HJ97_RS12305

31. 7-methyl-trans-oct-2-enoyl-ACPNAD+ oxidoreductase (A-specific), EC 1.3.1.9
   7-methyl-trans-oct-2-enoyl-ACP + H+ + NADH => 7-methyl-octanoyl-ACP + NAD+  (cytoplasm)
   Genes: HJ97_RS12305

32. 5-methyl-trans-hex-2-enoyl-ACPNAD+ oxidoreductase (A-specific), EC 1.3.1.9
   5-methyl-trans-hex-2-enoyl-ACP + H+ + NADH => 5-methyl-hexanoyl-ACP + NAD+  (cytoplasm)
   Genes: HJ97_RS12305

33. 4-methyl-3-oxo-hexanoyl-ACPmalonyl-[acyl-carrier-protein] C-acyltransferase (decarboxylating), EC 2.3.1.41
   2-methylbutanoyl-ACP,2-methylbutyryl-ACP + H+ + Malonyl-[acyl-carrier protein] => 4-methyl-3-oxo-hexanoyl-ACP + acyl carrier protein + CO2  (cytoplasm)
   Genes: (HJ97_RS15770 or HJ97_RS16520 or HJ97_RS02175 or HJ97_RS15760) and (HJ97_RS20165 or HJ97_RS15155 or HJ97_RS07820)

34. 4-methyl-3-oxo-hexanoyl-ACPNADP+ oxidoreductase, EC 1.1.1.100
   4-methyl-3-oxo-hexanoyl-ACP + H+ + NADPH <=> 4-methyl-3-hydroxy-hexanoyl-ACP + NADP+  (cytoplasm)
   Genes: HJ97_RS00055 or HJ97_RS19765 or HJ97_RS01820 or HJ97_RS23935 or HJ97_RS03000 or HJ97_RS05960 or HJ97_RS08560 or HJ97_RS18860 or HJ97_RS21075 or HJ97_RS19350 or HJ97_RS12300 or HJ97_RS05045 or HJ97_RS15750

35. 4-methyl-3-hydroxy-hexanoyl-ACP hydro-lyase, EC 4.2.1.59
   4-methyl-3-hydroxy-hexanoyl-ACP => 4-methyl-trans-hex-2-enoyl-ACP + H2O  (cytoplasm)

36. 4mthex2eACP[c][e]:nad[c]P+ oxidoreductase (A-specific), EC 1.3.1.10
   4-methyl-trans-hex-2-enoyl-ACP + H+ + NADPH => 4-methyl-hexanoyl-ACP + NADP+  (cytoplasm)
   Genes: HJ97_RS06500

37. 4-methyl-hexanoyl-ACPmalonyl-[acyl-carrier-protein] C-acyltransferase (decarboxylating), EC 2.3.1.41
   4-methyl-hexanoyl-ACP + H+ + Malonyl-[acyl-carrier protein] => 6-methyl-3-oxo-octanoyl-ACP + acyl carrier protein + CO2  (cytoplasm)
   Genes: (HJ97_RS02175 or HJ97_RS15760 or HJ97_RS16520 or HJ97_RS15770) and (HJ97_RS15155 or HJ97_RS20165 or HJ97_RS07820)

38. 6-methyl-3-oxo-octanoyl-ACPNADP+ oxidoreductase, EC 1.1.1.100
   6-methyl-3-oxo-octanoyl-ACP + H+ + NADPH <=> 6-methyl-3-hydroxy-octanoyl-ACP + NADP+  (cytoplasm)
   Genes: HJ97_RS18860 or HJ97_RS21075 or HJ97_RS19350 or HJ97_RS15750 or HJ97_RS12300 or HJ97_RS05045 or HJ97_RS03000 or HJ97_RS00055 or HJ97_RS19765 or HJ97_RS01820 or HJ97_RS23935 or HJ97_RS08560 or HJ97_RS05960

39. 6-methyl-3-hydroxy-octanoyl-ACP hydro-lyase, EC 4.2.1.59
   6-methyl-3-hydroxy-octanoyl-ACP => 6-methyl-trans-oct-2-enoyl-ACP + H2O  (cytoplasm)

40. 6mtoct2eACP[c][e]:nad[c]P+ oxidoreductase (A-specific), EC 1.3.1.10
   6-methyl-trans-oct-2-enoyl-ACP + H+ + NADPH => 6-methyl-octanoyl-ACP + NADP+  (cytoplasm)
   Genes: HJ97_RS06500

41. 6-methyl-octanoyl-ACPmalonyl-[acyl-carrier-protein] C-acyltransferase (decarboxylating), EC 2.3.1.41
   6-methyl-octanoyl-ACP + H+ + Malonyl-[acyl-carrier protein] => 8-methyl-3-oxo-decanoyl-ACP + acyl carrier protein + CO2  (cytoplasm)
   Genes: (HJ97_RS07820 or HJ97_RS20165 or HJ97_RS15155) and (HJ97_RS15760 or HJ97_RS02175 or HJ97_RS15770 or HJ97_RS16520)

42. 8-methyl-3-oxo-decanoyl-ACPNADP+ oxidoreductase, EC 1.1.1.100
   8-methyl-3-oxo-decanoyl-ACP + H+ + NADPH <=> 8-methyl-3-hydroxy-decanoyl-ACP + NADP+  (cytoplasm)
   Genes: HJ97_RS05960 or HJ97_RS08560 or HJ97_RS23935 or HJ97_RS00055 or HJ97_RS19765 or HJ97_RS01820 or HJ97_RS03000 or HJ97_RS05045 or HJ97_RS12300 or HJ97_RS15750 or HJ97_RS18860 or HJ97_RS21075 or HJ97_RS19350

43. 8-methyl-3-hydroxy-decanoyl-ACP hydro-lyase, EC 4.2.1.59
   8-methyl-3-hydroxy-decanoyl-ACP => 8-methyl-trans-dec-2-enoyl-ACP + H2O  (cytoplasm)

44. 8mtdec2eACP[c][e]:nad[c]P+ oxidoreductase (A-specific), EC 1.3.1.10
   8-methyl-trans-dec-2-enoyl-ACP + H+ + NADPH => 8-methyl-decanoyl-ACP + NADP+  (cytoplasm)
   Genes: HJ97_RS06500

45. 8-methyl-decanoyl-ACPmalonyl-[acyl-carrier-protein] C-acyltransferase (decarboxylating), EC 2.3.1.41
   8-methyl-decanoyl-ACP + H+ + Malonyl-[acyl-carrier protein] => 10-methyl-3-oxo-dodecanoyl-ACP + acyl carrier protein + CO2  (cytoplasm)
   Genes: (HJ97_RS02175 or HJ97_RS15760 or HJ97_RS15770 or HJ97_RS16520) and (HJ97_RS07820 or HJ97_RS15155 or HJ97_RS20165)

46. 10-methyl-3-oxo-dodecanoyl-ACPNADP+ oxidoreductase, EC 1.1.1.100
   10-methyl-3-oxo-dodecanoyl-ACP + H+ + NADPH <=> 10-methyl-3-hydroxy-dodecanoyl-ACP + NADP+  (cytoplasm)
   Genes: HJ97_RS18860 or HJ97_RS19350 or HJ97_RS21075 or HJ97_RS12300 or HJ97_RS05045 or HJ97_RS15750 or HJ97_RS00055 or HJ97_RS19765 or HJ97_RS01820 or HJ97_RS23935 or HJ97_RS03000 or HJ97_RS05960 or HJ97_RS08560

47. 10-methyl-3-hydroxy-dodecanoyl-ACP hydro-lyase, EC 4.2.1.59
   10-methyl-3-hydroxy-dodecanoyl-ACP => 10-methyl-trans-dodec-2-enoyl-ACP + H2O  (cytoplasm)

48. 10mtddec2eACP[c][e]:nad[c]P+ oxidoreductase (A-specific), EC 1.3.1.10
   10-methyl-trans-dodec-2-enoyl-ACP + H+ + NADPH => 10-methyl-dodecanoyl-ACP + NADP+  (cytoplasm)
   Genes: HJ97_RS06500

49. 10-methyl-dodecanoyl-ACPmalonyl-[acyl-carrier-protein] C-acyltransferase (decarboxylating), EC 2.3.1.41
   10-methyl-dodecanoyl-ACP + H+ + Malonyl-[acyl-carrier protein] => 12-methyl-3-oxo-tetra-decanoyl-ACP + acyl carrier protein + CO2  (cytoplasm)
   Genes: (HJ97_RS15760 or HJ97_RS02175 or HJ97_RS15770 or HJ97_RS16520) and (HJ97_RS20165 or HJ97_RS15155 or HJ97_RS07820)

50. 12-methyl-3-oxo-tetra-decanoyl-ACPNADP+ oxidoreductase, EC 1.1.1.100
   12-methyl-3-oxo-tetra-decanoyl-ACP + H+ + NADPH <=> 12-methyl-3-hydroxy-tetra-decanoyl-ACP + NADP+  (cytoplasm)
   Genes: HJ97_RS12300 or HJ97_RS05045 or HJ97_RS15750 or HJ97_RS19350 or HJ97_RS18860 or HJ97_RS21075 or HJ97_RS05960 or HJ97_RS08560 or HJ97_RS19765 or HJ97_RS00055 or HJ97_RS01820 or HJ97_RS23935 or HJ97_RS03000

51. 12-methyl-3-hydroxy-tetra-decanoyl-ACP hydro-lyase, EC 4.2.1.59
   12-methyl-3-hydroxy-tetra-decanoyl-ACP => 12-methyl-trans-tetra-dec-2-enoyl-ACP + H2O  (cytoplasm)

52. 12mtmrs2eACP[c][e]:nad[c]P+ oxidoreductase (A-specific), EC 1.3.1.10
   12-methyl-trans-tetra-dec-2-enoyl-ACP + H+ + NADPH => 12-methyl-tetra-decanoyl-ACP + NADP+  (cytoplasm)
   Genes: HJ97_RS06500

53. 12-methyl-tetra-decanoyl-ACPmalonyl-[acyl-carrier-protein] C-acyltransferase (decarboxylating), EC 2.3.1.41
   12-methyl-tetra-decanoyl-ACP + H+ + Malonyl-[acyl-carrier protein] => 14-methyl-3-oxo-hexa-decanoyl-ACP + acyl carrier protein + CO2  (cytoplasm)
   Genes: (HJ97_RS15770 or HJ97_RS16520 or HJ97_RS02175 or HJ97_RS15760) and (HJ97_RS20165 or HJ97_RS15155 or HJ97_RS07820)

54. 14-methyl-3-oxo-hexa-decanoyl-ACPNADP+ oxidoreductase, EC 1.1.1.100
   14-methyl-3-oxo-hexa-decanoyl-ACP + H+ + NADPH <=> 14-methyl-3-hydroxy-hexa-decanoyl-ACP + NADP+  (cytoplasm)
   Genes: HJ97_RS18860 or HJ97_RS21075 or HJ97_RS19350 or HJ97_RS15750 or HJ97_RS12300 or HJ97_RS05045 or HJ97_RS03000 or HJ97_RS00055 or HJ97_RS01820 or HJ97_RS19765 or HJ97_RS23935 or HJ97_RS08560 or HJ97_RS05960

55. 14-methyl-3-hydroxy-hexa-decanoyl-ACP hydro-lyase, EC 4.2.1.59
   14-methyl-3-hydroxy-hexa-decanoyl-ACP => 14-methyl-trans-hexa-dec-2-enoyl-ACP + H2O  (cytoplasm)

56. 14mtpalm2eACP[c][e]:nad[c]P+ oxidoreductase (A-specific), EC 1.3.1.10
   14-methyl-trans-hexa-dec-2-enoyl-ACP + H+ + NADPH => 14-methyl-hexa-decanoyl-ACP + NADP+  (cytoplasm)
   Genes: HJ97_RS06500

57. 14-methyl-trans-hexa-dec-2-enoyl-ACPNAD+ oxidoreductase (A-specific), EC 1.3.1.9
   14-methyl-trans-hexa-dec-2-enoyl-ACP + H+ + NADH => 14-methyl-hexa-decanoyl-ACP + NAD+  (cytoplasm)
   Genes: HJ97_RS12305

58. 12-methyl-trans-tetra-dec-2-enoyl-ACPNAD+ oxidoreductase (A-specific), EC 1.3.1.9
   12-methyl-trans-tetra-dec-2-enoyl-ACP + H+ + NADH => 12-methyl-tetra-decanoyl-ACP + NAD+  (cytoplasm)
   Genes: HJ97_RS12305

59. 10-methyl-trans-dodec-2-enoyl-ACPNAD+ oxidoreductase (A-specific), EC 1.3.1.9
   10-methyl-trans-dodec-2-enoyl-ACP + H+ + NADH => 10-methyl-dodecanoyl-ACP + NAD+  (cytoplasm)
   Genes: HJ97_RS12305

60. 8-methyl-trans-dec-2-enoyl-ACPNAD+ oxidoreductase (A-specific), EC 1.3.1.9
   8-methyl-trans-dec-2-enoyl-ACP + H+ + NADH => 8-methyl-decanoyl-ACP + NAD+  (cytoplasm)
   Genes: HJ97_RS12305

61. 6-methyl-trans-oct-2-enoyl-ACPNAD+ oxidoreductase (A-specific), EC 1.3.1.9
   6-methyl-trans-oct-2-enoyl-ACP + H+ + NADH => 6-methyl-octanoyl-ACP + NAD+  (cytoplasm)
   Genes: HJ97_RS12305

62. 4-methyl-trans-hex-2-enoyl-ACPNAD+ oxidoreductase (A-specific), EC 1.3.1.9
   4-methyl-trans-hex-2-enoyl-ACP + H+ + NADH => 4-methyl-hexanoyl-ACP + NAD+  (cytoplasm)
   Genes: HJ97_RS12305

63. enoyl-[acyl-carrier-protein] reductase (NADH) (n-C10:0), EC 1.3.1.9
   H+ + NADH + trans-Dec-2-enoyl-[acyl-carrier protein] => Decanoyl-ACP (n-C10:0ACP) + NAD+  (cytoplasm)
   Genes: HJ97_RS12305

64. 3-oxoacyl-[acyl-carrier-protein] synthase (n-C12:0), EC 2.3.1.41
   Decanoyl-ACP (n-C10:0ACP) + H+ + Malonyl-[acyl-carrier protein] => 3-Oxododecanoyl-[acyl-carrier protein] + acyl carrier protein + CO2  (cytoplasm)
   Genes: (HJ97_RS02175 or HJ97_RS15760 or HJ97_RS15770 or HJ97_RS16520) and (HJ97_RS07820 or HJ97_RS15155 or HJ97_RS20165)

65. 3-oxoacyl-[acyl-carrier-protein] reductase (n-C12:0), EC 1.1.1.100
   3-Oxododecanoyl-[acyl-carrier protein] + H+ + NADPH <=> (R)-3-Hydroxydodecanoyl-[acyl-carrier protein] + NADP+  (cytoplasm)
   Genes: HJ97_RS18860 or HJ97_RS19350 or HJ97_RS21075 or HJ97_RS15750 or HJ97_RS05045 or HJ97_RS12300 or HJ97_RS03000 or HJ97_RS23935 or HJ97_RS01820 or HJ97_RS00055 or HJ97_RS19765 or HJ97_RS08560 or HJ97_RS05960

66. enoyl-[acyl-carrier-protein] reductase (NADPH) (n-C10:0), EC 1.3.1.10
   H+ + NADPH + trans-Dec-2-enoyl-[acyl-carrier protein] => Decanoyl-ACP (n-C10:0ACP) + NADP+  (cytoplasm)
   Genes: HJ97_RS06500

67. 10mtundec2eACP[c][e]:nad[c]P+ oxidoreductase (A-specific), EC 1.3.1.10
   10-methyl-trans-undec-2-enoyl-ACP + H+ + NADPH => 10-methyl-undecanoyl-ACP + NADP+  (cytoplasm)
   Genes: HJ97_RS06500

68. 10-methyl-undecanoyl-ACPmalonyl-[acyl-carrier-protein] C-acyltransferase (decarboxylating), EC 2.3.1.41
   10-methyl-undecanoyl-ACP + H+ + Malonyl-[acyl-carrier protein] => 12-methyl-3-oxo-tridecanoyl-ACP + acyl carrier protein + CO2  (cytoplasm)
   Genes: (HJ97_RS15770 or HJ97_RS16520 or HJ97_RS15760 or HJ97_RS02175) and (HJ97_RS15155 or HJ97_RS20165 or HJ97_RS07820)

69. 12-methyl-3-oxo-tridecanoyl-ACPNADP+ oxidoreductase, EC 1.1.1.100
   12-methyl-3-oxo-tridecanoyl-ACP + H+ + NADPH <=> 12-methyl-3-hydroxy-tridecanoyl-ACP + NADP+  (cytoplasm)
   Genes: HJ97_RS23935 or HJ97_RS00055 or HJ97_RS01820 or HJ97_RS19765 or HJ97_RS03000 or HJ97_RS05960 or HJ97_RS08560 or HJ97_RS18860 or HJ97_RS21075 or HJ97_RS19350 or HJ97_RS05045 or HJ97_RS12300 or HJ97_RS15750

70. 10-methyl-trans-undec-2-enoyl-ACPNAD+ oxidoreductase (A-specific), EC 1.3.1.9
   10-methyl-trans-undec-2-enoyl-ACP + H+ + NADH => 10-methyl-undecanoyl-ACP + NAD+  (cytoplasm)
   Genes: HJ97_RS12305

71. enoyl-[acyl-carrier-protein] reductase (NADH) (n-C12:0), EC 1.3.1.9
   H+ + NADH + trans-Dodec-2-enoyl-[acyl-carrier protein] => Dodecanoyl-ACP (n-C12:0ACP) + NAD+  (cytoplasm)
   Genes: HJ97_RS12305

72. 3-oxoacyl-[acyl-carrier-protein] synthase (n-C14:0), EC 2.3.1.41
   Dodecanoyl-ACP (n-C12:0ACP) + H+ + Malonyl-[acyl-carrier protein] => 3-Oxotetradecanoyl-[acyl-carrier protein] + acyl carrier protein + CO2  (cytoplasm)
   Genes: (HJ97_RS16520 or HJ97_RS15770 or HJ97_RS15760 or HJ97_RS02175) and (HJ97_RS07820 or HJ97_RS20165 or HJ97_RS15155)

73. 3-oxoacyl-[acyl-carrier-protein] reductase (n-C14:0), EC 1.1.1.100
   3-Oxotetradecanoyl-[acyl-carrier protein] + H+ + NADPH <=> (R)-3-Hydroxytetradecanoyl-[acyl-carrier protein] + NADP+  (cytoplasm)
   Genes: HJ97_RS18860 or HJ97_RS19350 or HJ97_RS21075 or HJ97_RS05045 or HJ97_RS12300 or HJ97_RS15750 or HJ97_RS23935 or HJ97_RS00055 or HJ97_RS19765 or HJ97_RS01820 or HJ97_RS03000 or HJ97_RS05960 or HJ97_RS08560

74. enoyl-[acyl-carrier-protein] reductase (NADPH) (n-C12:0), EC 1.3.1.10
   H+ + NADPH + trans-Dodec-2-enoyl-[acyl-carrier protein] => Dodecanoyl-ACP (n-C12:0ACP) + NADP+  (cytoplasm)
   Genes: HJ97_RS06500

75. 12mttritec2eACP[c][e]:nad[c]P+ oxidoreductase (A-specific), EC 1.3.1.10
   12-methyl-trans-tridec-2-enoyl-ACP + H+ + NADPH => 12-methyl-tridecanoyl-ACP + NADP+  (cytoplasm)
   Genes: HJ97_RS06500

76. 12-methyl-tridecanoyl-ACPmalonyl-[acyl-carrier-protein] C-acyltransferase (decarboxylating), EC 2.3.1.41
   12-methyl-tridecanoyl-ACP + H+ + Malonyl-[acyl-carrier protein] => 14-methyl-3-oxo-pentadecanoyl-ACP + acyl carrier protein + CO2  (cytoplasm)
   Genes: (HJ97_RS20165 or HJ97_RS15155 or HJ97_RS07820) and (HJ97_RS02175 or HJ97_RS15760 or HJ97_RS16520 or HJ97_RS15770)

77. 14-methyl-3-oxo-pentadecanoyl-ACPNADP+ oxidoreductase, EC 1.1.1.100
   14-methyl-3-oxo-pentadecanoyl-ACP + H+ + NADPH <=> 14-methyl-3-hydroxy-pentadecanoyl-ACP + NADP+  (cytoplasm)
   Genes: HJ97_RS08560 or HJ97_RS05960 or HJ97_RS03000 or HJ97_RS01820 or HJ97_RS00055 or HJ97_RS19765 or HJ97_RS23935 or HJ97_RS15750 or HJ97_RS12300 or HJ97_RS05045 or HJ97_RS19350 or HJ97_RS18860 or HJ97_RS21075

78. 12-methyl-trans-tridec-2-enoyl-ACPNAD+ oxidoreductase (A-specific), EC 1.3.1.9
   12-methyl-trans-tridec-2-enoyl-ACP + H+ + NADH => 12-methyl-tridecanoyl-ACP + NAD+  (cytoplasm)
   Genes: HJ97_RS12305

79. enoyl-[acyl-carrier-protein] reductase (NADH) (n-C14:0), EC 1.3.1.9
   H+ + NADH + trans-Tetradec-2-enoyl-[acyl-carrier protein] => Myristoyl-ACP (n-C14:0ACP) + NAD+  (cytoplasm)
   Genes: HJ97_RS12305

80. 3-oxoacyl-[acyl-carrier-protein] synthase (n-C16:0), EC 2.3.1.41
   H+ + Malonyl-[acyl-carrier protein] + Myristoyl-ACP (n-C14:0ACP) => 3-Oxohexadecanoyl-[acyl-carrier protein] + acyl carrier protein + CO2  (cytoplasm)
   Genes: (HJ97_RS15760 or HJ97_RS02175 or HJ97_RS15770 or HJ97_RS16520) and (HJ97_RS20165 or HJ97_RS15155 or HJ97_RS07820)

81. 3-oxoacyl-[acyl-carrier-protein] reductase (n-C16:0), EC 1.1.1.100
   3-Oxohexadecanoyl-[acyl-carrier protein] + H+ + NADPH <=> R-3-hydroxypalmitoyl-[acyl-carrier protein] + NADP+  (cytoplasm)
   Genes: HJ97_RS15750 or HJ97_RS12300 or HJ97_RS05045 or HJ97_RS21075 or HJ97_RS18860 or HJ97_RS19350 or HJ97_RS08560 or HJ97_RS05960 or HJ97_RS03000 or HJ97_RS00055 or HJ97_RS01820 or HJ97_RS19765 or HJ97_RS23935

82. enoyl-[acyl-carrier-protein] reductase (NADPH) (n-C14:0), EC 1.3.1.10
   H+ + NADPH + trans-Tetradec-2-enoyl-[acyl-carrier protein] => Myristoyl-ACP (n-C14:0ACP) + NADP+  (cytoplasm)
   Genes: HJ97_RS06500

83. 14mtpentdec2eACP[c][e]:nad[c]P+ oxidoreductase (A-specific), EC 1.3.1.10
   14-methyl-trans-pentadec-2-enoyl-ACP + H+ + NADPH => 14-methyl-pentadecanoyl-ACP + NADP+  (cytoplasm)
   Genes: HJ97_RS06500

84. 14-methyl-trans-pentadec-2-enoyl-ACPNAD+ oxidoreductase (A-specific), EC 1.3.1.9
   14-methyl-trans-pentadec-2-enoyl-ACP + H+ + NADH => 14-methyl-pentadecanoyl-ACP + NAD+  (cytoplasm)
   Genes: HJ97_RS12305

85. enoyl-[acyl-carrier-protein] reductase (NADH) (n-C16:0), EC 1.3.1.9
   H+ + NADH + trans-Hexadec-2-enoyl-[acyl-carrier protein] => NAD+ + Palmitoyl-ACP (n-C16:0ACP)  (cytoplasm)
   Genes: HJ97_RS12305

86. 3-oxoacyl-[acyl-carrier-protein] synthase (n-C18:0), EC 2.3.1.41
   H+ + Malonyl-[acyl-carrier protein] + Palmitoyl-ACP (n-C16:0ACP) => 3-Oxooctadecanoyl-[acyl-carrier protein] + acyl carrier protein + CO2  (cytoplasm)
   Genes: (HJ97_RS15155 or HJ97_RS20165 or HJ97_RS07820) and (HJ97_RS15760 or HJ97_RS02175 or HJ97_RS15770 or HJ97_RS16520)

87. 3-oxoacyl-[acyl-carrier-protein] reductase (n-C18:0), EC 1.1.1.100
   3-Oxooctadecanoyl-[acyl-carrier protein] + H+ + NADPH <=> (R)-3-Hydroxyoctadecanoyl-[acyl-carrier protein] + NADP+  (cytoplasm)
   Genes: HJ97_RS08560 or HJ97_RS05960 or HJ97_RS03000 or HJ97_RS23935 or HJ97_RS00055 or HJ97_RS19765 or HJ97_RS01820 or HJ97_RS15750 or HJ97_RS05045 or HJ97_RS12300 or HJ97_RS21075 or HJ97_RS18860 or HJ97_RS19350

88. enoyl-[acyl-carrier-protein] reductase (NADPH) (n-C16:0), EC 1.3.1.10
   H+ + NADPH + trans-Hexadec-2-enoyl-[acyl-carrier protein] => NADP+ + Palmitoyl-ACP (n-C16:0ACP)  (cytoplasm)
   Genes: HJ97_RS06500

89. enoyl-[acyl-carrier-protein] reductase (NADH) (n-C18:0), EC 1.3.1.9
   H+ + NADH + trans-octadec-2-enoyl-[acyl-carrier protein] => NAD+ + Octadecanoyl-ACP (n-C18:0ACP)  (cytoplasm)
   Genes: HJ97_RS12305